Galactose metabolism in Salmonella enterica subsp enterica serovar Enteritidis str 08 0627
Subsystem of AGORA2 Salmonella enterica subsp enterica serovar Enteritidis str 08 0627, a genome-scale metabolic model of Salmonella enterica subsp enterica serovar Enteritidis str 08 0627, version 2.01. It holds 9 reactions and 10 genes.

1. galactonate dehydratase (GALCTND), EC 4.2.1.6
   D-Galactonate -> 2-Dehydro-3-deoxy-D-galactonate + H2O  (cytosol)
   Genes: YS7_RS0121385

2. 2-dehydro-3-deoxygalactonokinase (DDGALK), EC 2.7.1.58
   2-Dehydro-3-deoxy-D-galactonate + ATP -> 2-Dehydro-3-deoxy-D-galactonate 6-phosphate + ADP + H+  (cytosol)
   Genes: YS7_RS0121395

3. 2-dehydro-3-deoxy-6-phosphogalactonate aldolase (DDPGALA), EC 4.1.2.21
   2-Dehydro-3-deoxy-D-galactonate 6-phosphate <-> Glyceraldehyde 3-phosphate + Pyruvate  (cytosol)
   Genes: YS7_RS0121390

4. Galactokinase (GALK), EC 2.7.1.6
   ATP + D-Galactose -> ADP + D-galactopyranose 1-phosphate + H+  (cytosol)
   Genes: YS7_RS0108115

5. Galactose-1-Phosphate Uridylyltransferase (GALT), EC 2.7.7.10, 2.7.7.64
   D-galactopyranose 1-phosphate + H+ + UTP <-> Diphosphate + UDP-D-galactose(2-)  (cytosol)
   Genes: YS7_RS0108110

6. UDPglucose 4-Epimerase (UDPG4E), EC 5.1.3.2
   UDPglucose <-> UDP-D-galactose(2-)  (cytosol)
   Genes: YS7_RS0108105 or YS7_RS0122050

7. UDPglucose-Hexose-1-Phosphate Uridylyltransferase (UGLT), EC 2.7.7.12
   D-galactopyranose 1-phosphate + UDPglucose <-> D-Glucose 1-phosphate + UDP-D-galactose(2-)  (cytosol)

8. UTP-Glucose-1-Phosphate Uridylyltransferase (GALU), EC 2.7.7.9
   D-Glucose 1-phosphate + H+ + UTP <-> Diphosphate + UDPglucose  (cytosol)
   Genes: YS7_RS0118900 or YS7_RS0122095

9. Galactitol-1-phosphate dehydrogenase (GLTPD), EC 1.1.1.251
   Galactitol 1-phosphate + NAD+ <-> H+ + NADH + D-Tagatose 6-phosphate  (cytosol)
   Genes: YS7_RS0115640

Genes: YS7_RS0121395, YS7_RS0121390, YS7_RS0121385, YS7_RS0108115, YS7_RS0108110, YS7_RS0118900, YS7_RS0122095, YS7_RS0115640, YS7_RS0108105, YS7_RS0122050